One subsystem of pair3_60-190GAP (csiro/PLUM), a genome-scale metabolic model of Pseudomonas aeruginosa PAO1: 4 reactions and 11 genes.
The model file names no subsystems; reactions are grouped by the subsystem or pathway that their identifiers have in BiGG, VMH, KEGG or MetaCyc, so a group may be only a fragment of its pathway.

reaction | equation | compartment | EC | gene rule | PMID
glutamine synthetase | ATP + L-Glutamate + Ammonium -> ADP + L-Glutamine + H+ + Phosphate | cytosol | 6.3.1.2 | PA3356 or spuI [PA0296] or PA2040 or PA5522 or PA5508 or spuB [PA0298] or glnA [PA5119] | -
glutaminase | L-Glutamine + H2O -> L-Glutamate + Ammonium | cytosol | 1.4.1.13, 1.4.7.1, 3.5.1.2 | PA1638 | -
glutamate dehydrogenase (NADP) | L-Glutamate + H2O + NADP+ <-> 2-Oxoglutarate + H+ + NADPH + Ammonium | cytosol | 1.4.1.13, 1.4.1.3, 1.4.1.4 | gdhA [PA4588] | -
glutamate synthase (NADPH) | 2-Oxoglutarate + L-Glutamine + H+ + NADPH -> 2 L-Glutamate + NADP+ | cytosol | 1.4.1.13 | gltB [PA5036] and gltD [PA5035] | -

Subsystem: Glutamate metabolism